AGORA2 Escherichia coli KTE65: Citric acid cycle
Organism: Escherichia coli KTE65
24 reactions and 48 genes.

1. aconitase (half-reaction A, Citrate hydro-lyase) (ACONTa), EC 4.2.1.3
   Citrate <-> cis-Aconitate + H2O  (cytosol)
   Genes: A1U3_RS00415 or (A1U3_RS17700 and A1U3_RS17700)

2. aconitase (half-reaction B, Isocitrate hydro-lyase) (ACONTb), EC 4.2.1.3
   cis-Aconitate + H2O <-> Isocitrate  (cytosol)
   Genes: A1U3_RS00415 or (A1U3_RS17700 and A1U3_RS17700)

3. isocitrate dehydrogenase NAD irreversible (ICDHxi)
   Isocitrate + NAD+ -> 2-Oxoglutarate + CO2 + NADH  (cytosol)

4. 2-oxoglutarate dehydrogenase (r0163c), EC 1.2.4.2
   2-Oxoglutarate + H+ + Thiamine diphosphate -> 3-Carboxy-1-hydroxypropyl-ThPP + CO2  (cytosol)
   Genes: 1182672.3.4383_11.peg or 1182672.3.4384_12.peg or 1182672.3.4385_13.peg or 1182672.3.5019_13.peg or 1182672.3.543_11.peg or 1182672.3.544_12.peg

5. 3-Carboxy-1-hydroxypropyl-ThPP:lipoamide (3CARLPDH), EC 1.2.4.2
   3-Carboxy-1-hydroxypropyl-ThPP + lipoamide <-> S-Succinyldihydrolipoamide + Thiamine diphosphate  (cytosol)
   Genes: 1182672.3.4383_11.peg or 1182672.3.4384_12.peg or 1182672.3.4385_13.peg or 1182672.3.5019_13.peg or 1182672.3.543_11.peg or 1182672.3.544_12.peg

6. Isocitrate Dehydrogenase (NADP) (ICDHy), EC 1.1.1.42
   Isocitrate + NADP+ -> 2-Oxoglutarate + CO2 + NADPH  (cytosol)
   Genes: 1182672.3.1024_7.peg or 1182672.3.961_7.peg

7. Isocitrate lyase (ICL), EC 4.1.3.1
   Isocitrate -> glyoxylate + Succinate  (cytosol)
   Genes: 1182672.3.4328_41.peg

8. succinate dehydrogenase (SUCD1i)
   FAD + Succinate -> FADH2 + Fumarate  (cytosol)

9. fumarate reductase (FRD2), EC 1.3.99.1
   Fumarate + Menaquinol 8 -> Menaquinone 8 + Succinate  (cytosol)
   Genes: 1182672.3.4582_26.peg or 1182672.3.4583_24.peg or 1182672.3.4584_23.peg

10. succinate dehydrogenase (irreversible) (menaquinone8) (SUCDimq)
   Menaquinone 8 + Succinate -> Fumarate + Menaquinol 8  (cytosol)
   Genes: 1182672.3.4372_27.peg or 1182672.3.4373_27.peg or 1182672.3.539_29.peg or 1182672.3.540_33.peg

11. fumarate reductase (FRD3), EC 1.3.99.1
   2-Demethylmenaquinol 8 + Fumarate -> 2-Demethylmenaquinone 8 + Succinate  (cytosol)
   Genes: 1182672.3.4582_26.peg or 1182672.3.4583_24.peg or 1182672.3.4584_23.peg

12. succinate dehydrogenase (irreversible) (SUCDi), EC 1.3.5.2
   Ubiquinone-8 + Succinate -> Fumarate + Ubiquinol-8  (cytosol)
   Genes: 1182672.3.4372_27.peg or 1182672.3.4373_27.peg or 1182672.3.539_29.peg or 1182672.3.540_33.peg

13. fumarate reductase (FRD7), EC 1.3.99.1
   Fumarate + Ubiquinol-8 -> Ubiquinone-8 + Succinate  (cytosol)

14. succinyl-CoA synthetase (ADP-forming) (SUCOAS), EC 6.2.1.5
   ATP + CoA + Succinate <-> ADP + phosphate + Succinyl-CoA  (cytosol)
   Genes: 1182672.3.4386_21.peg or 1182672.3.4387_20.peg or 1182672.3.545_21.peg or 1182672.3.546_20.peg

15. succinyl-CoA:enzyme N6-(dihydrolipoyl)lysine S-succinyltransferase, irreversible (r0556ci)
   dihydrolipoamide + Succinyl-CoA -> S-Succinyldihydrolipoamide + CoA  (cytosol)
   Genes: 1182672.3.4383_11.peg or 1182672.3.4384_12.peg or 1182672.3.4385_13.peg or 1182672.3.5019_13.peg or 1182672.3.543_11.peg or 1182672.3.544_12.peg

16. Fumarase (FUM), EC 4.2.1.2
   Fumarate + H2O <-> L-malate  (cytosol)
   Genes: 1182672.3.1591_36.peg or 1182672.3.1592_34.peg or 1182672.3.4472_34.peg or 1182672.3.4568_36.peg

17. (S)-Malate:FAD oxidoreductase, irreversible (MALFADOi)
   FAD + L-malate -> FADH2 + Oxaloacetate  (cytosol)
   Genes: WP_000758066.1 or A1U3_RS13265

18. Malate Dehydrogenase (MDH), EC 1.1.1.299, 1.1.1.37
   L-malate + NAD+ <-> H+ + NADH + Oxaloacetate  (cytosol)
   Genes: 1182672.3.3278_38.peg or 1182672.3.3490_38.peg or 1182672.3.4389_38.peg

19. ITP oxaloacetate carboxy lyase adding ITP phosphoenolpyruvate forming, irreversible (OAACLi)
   ITP(3-) + Oxaloacetate -> CO2 + IDP(3-) + Phosphoenolpyruvate  (cytosol)
   Genes: WP_000050149.1 or A1U3_RS05605

20. Oxaloacetate synthase, reversible (OAASr), EC 2.3.3.1, 2.3.3.3, 4.1.3.7
   Citrate + CoA + H+ <-> Acetyl-CoA + H2O + Oxaloacetate  (cytosol)
   Genes: 1182672.3.537.peg

21. phosphoenolpyruvate carboxykinase (PPCK), EC 4.1.1.49
   ATP + Oxaloacetate -> ADP + CO2 + Phosphoenolpyruvate  (cytosol)
   Genes: A1U3_RS06815

22. malic enzyme (NAD) (ME1), EC 1.1.1.38
   L-malate + NAD+ -> CO2 + NADH + Pyruvate  (cytosol)
   Genes: A1U3_RS16995 or WP_000433462.1

23. Citrate Lyase (CITL), EC 4.1.3.6
   Citrate -> Acetate + Oxaloacetate  (cytosol)
   Genes: A1U3_RS21835 or A1U3_RS21840 or A1U3_RS21830

24. succinate dehyrdogenase (SUCD4), EC 1.3.99.1
   FADH2 + Ubiquinone-8 <-> FAD + Ubiquinol-8  (cytosol)
   Genes: ((A1U3_RS02380 or A1U3_RS21385) and (A1U3_RS21390 or WP_000775540.1 or A1U3_RS02120 or A1U3_RS02375)) or A1U3_RS21400 or A1U3_RS21395